Pathway: Glycolysis / Gluconeogenesis - Bacillus anthracis CDC 684
KEGG pathway bah00010
Organism: Bacillus anthracis CDC 684 (Prokaryotes > Bacteria > Bacilli > Bacillus)
The steps and any description are KEGG's general ones. This genome's genes are matched to them by orthology.
Class: Metabolism > Carbohydrate metabolism

Glycolysis (Embden-Meyerhof pathway), glucose => pyruvate (module M00001, complete in this genome)
1. alpha-D-Glucose => alpha-D-Glucose 6-phosphate. ATP + alpha-D-Glucose <=> ADP + alpha-D-Glucose 6-phosphate (R01786, EC 2.7.1.2). Catalysed by glucokinase: glcK (BAMEG_4523).
2. alpha-D-Glucose 6-phosphate <=> D-Fructose 6-phosphate (R13199, EC 5.3.1.9). Catalysed by glucose-6-phosphate isomerase: pgi (BAMEG_5187).
3. D-Fructose 6-phosphate => D-Fructose 1,6-bisphosphate. ATP + D-Fructose 6-phosphate <=> ADP + D-Fructose 1,6-bisphosphate (R00756, EC 2.7.1.11). Catalysed by 6-phosphofructokinase 1: pfkA (BAMEG_4875).
4. D-Fructose 1,6-bisphosphate <=> Glycerone phosphate + D-Glyceraldehyde 3-phosphate (R01068, EC 4.1.2.13). Catalysed by fructose-bisphosphate aldolase, class II: fba1 (BAMEG_2085), fba2 (BAMEG_5624).
5. Glycerone phosphate <=> D-Glyceraldehyde 3-phosphate. D-Glyceraldehyde 3-phosphate <=> Glycerone phosphate (R01015, EC 5.3.1.1). Catalysed by triosephosphate isomerase (TIM): tpi (BAMEG_5419).
6. D-Glyceraldehyde 3-phosphate <=> 3-Phospho-D-glyceroyl phosphate. D-Glyceraldehyde 3-phosphate + Orthophosphate + NAD+ <=> 3-Phospho-D-glyceroyl phosphate + NADH + H+ (R01061, EC 1.2.1.12, 1.2.1.59). Catalysed by glyceraldehyde 3-phosphate dehydrogenase (phosphorylating): gap2 (BAMEG_5421); glyceraldehyde-3-phosphate dehydrogenase (NAD(P)+) (phosphorylating): gap1 (BAMEG_4858). Alternatively: D-Glyceraldehyde 3-phosphate + Orthophosphate + NADP+ <=> 3-Phospho-D-glyceroyl phosphate + NADPH + H+ (R01063, EC 1.2.1.59). Catalysed by glyceraldehyde-3-phosphate dehydrogenase (NAD(P)+) (phosphorylating): gap1.
7. 3-Phospho-D-glyceroyl phosphate <=> 3-Phospho-D-glycerate. ATP + 3-Phospho-D-glycerate <=> ADP + 3-Phospho-D-glyceroyl phosphate (R01512, EC 2.7.2.3). Catalysed by phosphoglycerate kinase: pgk (BAMEG_5420).
8. 3-Phospho-D-glycerate <=> 2-Phospho-D-glycerate. 2-Phospho-D-glycerate <=> 3-Phospho-D-glycerate (R01518, EC 5.4.2.11, 5.4.2.12). Catalysed by 2,3-bisphosphoglycerate-dependent phosphoglycerate mutase: BAMEG_2515, BAMEG_5260, gpm (BAMEG_2113), BAMEG_0755, BAMEG_2843; 2,3-bisphosphoglycerate-independent phosphoglycerate mutase: gpmI (BAMEG_5418).
9. 2-Phospho-D-glycerate <=> Phosphoenolpyruvate. 2-Phospho-D-glycerate <=> Phosphoenolpyruvate + H2O (R00658, EC 4.2.1.11). Catalysed by enolase 1/2/3: eno (BAMEG_5417).
10. Phosphoenolpyruvate => Pyruvate. ATP + Pyruvate <=> ADP + Phosphoenolpyruvate (R00200, EC 2.7.1.40). Catalysed by pyruvate kinase: pyk (BAMEG_4874), pykA1 (BAMEG_1243).

Gluconeogenesis, oxaloacetate => fructose-6P (module M00003, complete in this genome)
1. Oxaloacetate => Phosphoenolpyruvate. ATP + Oxaloacetate <=> ADP + Phosphoenolpyruvate + CO2 (R00341, EC 4.1.1.49). Catalysed by phosphoenolpyruvate carboxykinase (ATP): pckA (BAMEG_5056).
2. Phosphoenolpyruvate <=> 2-Phospho-D-glycerate. Reaction R00658 (eno), as in step 9 of module M00001.
3. 2-Phospho-D-glycerate <=> 3-Phospho-D-glycerate. Reaction R01518 (BAMEG_2515, BAMEG_5260, gpm, BAMEG_0755, BAMEG_2843, gpmI), as in step 8 of module M00001.
4. 3-Phospho-D-glycerate <=> 3-Phospho-D-glyceroyl phosphate. Reaction R01512 (pgk), as in step 7 of module M00001.
5. 3-Phospho-D-glyceroyl phosphate <=> D-Glyceraldehyde 3-phosphate. Reaction R01061 (gap2, gap1), as in step 6 of module M00001. Alternatively: Reaction R01063 (gap1), as in step 6 of module M00001.
6. D-Glyceraldehyde 3-phosphate <=> Glycerone phosphate. Reaction R01015 (tpi), as in step 5 of module M00001.
7. Glycerone phosphate + D-Glyceraldehyde 3-phosphate <=> D-Fructose 1,6-bisphosphate. Reaction R01068 (fba1, fba2), as in step 4 of module M00001.
8. D-Fructose 1,6-bisphosphate => D-Fructose 6-phosphate. D-Fructose 1,6-bisphosphate + H2O <=> D-Fructose 6-phosphate + Orthophosphate (R00762, EC 3.1.3.11). Catalysed by fructose-1,6-bisphosphatase II: fbp1 (BAMEG_5252), fbp2 (BAMEG_5622).

Pyruvate oxidation, pyruvate => acetyl-CoA (module M00307, complete in this genome)
1. Pyruvate + Thiamin diphosphate => 2-(alpha-Hydroxyethyl)thiamine diphosphate. Pyruvate + Thiamin diphosphate <=> 2-(alpha-Hydroxyethyl)thiamine diphosphate + CO2 (R00014, EC 1.2.4.1). Catalysed by pyruvate dehydrogenase E1 component subunit alpha: pdhA (BAMEG_4225); pyruvate dehydrogenase E1 component subunit beta: pdhB (BAMEG_4224).
2. 2-(alpha-Hydroxyethyl)thiamine diphosphate + Enzyme N6-(lipoyl)lysine <=> [Dihydrolipoyllysine-residue acetyltransferase] S-acetyldihydrolipoyllysine + Thiamin diphosphate (R03270, EC 1.2.4.1). Catalysed by pyruvate dehydrogenase E1 component subunit alpha: pdhA; pyruvate dehydrogenase E1 component subunit beta: pdhB.
3. [Dihydrolipoyllysine-residue acetyltransferase] S-acetyldihydrolipoyllysine <=> Acetyl-CoA + Enzyme N6-(dihydrolipoyl)lysine. Acetyl-CoA + Enzyme N6-(dihydrolipoyl)lysine <=> CoA + [Dihydrolipoyllysine-residue acetyltransferase] S-acetyldihydrolipoyllysine (R02569, EC 2.3.1.12). Catalysed by pyruvate dehydrogenase E2 component (dihydrolipoyllysine-residue acetyltransferase): acoC (BAMEG_1822), pdhC (BAMEG_4223).
- Alternative to steps 1-3: Pyruvate => Acetyl-CoA. Pyruvate + CoA + NAD+ <=> Acetyl-CoA + CO2 + NADH + H+ (R00209, EC 1.2.1.104). Catalysed by pyruvate dehydrogenase E1 component subunit alpha: pdhA; pyruvate dehydrogenase E1 component subunit beta: pdhB; dihydrolipoyl dehydrogenase: acoL (BAMEG_1823), pdhD (BAMEG_4222), bfmbC (BAMEG_4422); pyruvate dehydrogenase E2 component (dihydrolipoyllysine-residue acetyltransferase): acoC, pdhC. Alternatively: 2 Reduced ferredoxin + Acetyl-CoA + CO2 + 2 H+ <=> 2 Oxidized ferredoxin + Pyruvate + CoA (R01196, EC 1.2.7.11). Catalysed by 2-oxoglutarate/2-oxoacid ferredoxin oxidoreductase subunit alpha: BAMEG_0721; 2-oxoglutarate/2-oxoacid ferredoxin oxidoreductase subunit beta: BAMEG_0722.
4. Enzyme N6-(dihydrolipoyl)lysine <=> Enzyme N6-(lipoyl)lysine. Enzyme N6-(dihydrolipoyl)lysine + NAD+ <=> Enzyme N6-(lipoyl)lysine + NADH + H+ (R07618, EC 1.8.1.4). Catalysed by dihydrolipoyl dehydrogenase: acoL, pdhD, bfmbC.

Further reactions
- beta-D-Glucose => beta-D-Glucose 6-phosphate. ATP + beta-D-Glucose <=> ADP + beta-D-Glucose 6-phosphate (R01600, EC 2.7.1.2). Catalysed by glucokinase: glcK.
- alpha-D-Glucose 6-phosphate <=> beta-D-Glucose 6-phosphate (R02739, EC 5.3.1.9). Catalysed by glucose-6-phosphate isomerase: pgi.
- alpha-D-Glucose 6-phosphate <=> beta-D-Fructose 6-phosphate (R02740, EC 5.3.1.9). Catalysed by glucose-6-phosphate isomerase: pgi.
- D-Glyceraldehyde 3-phosphate => 3-Phospho-D-glycerate. D-Glyceraldehyde 3-phosphate + NADP+ + H2O <=> 3-Phospho-D-glycerate + NADPH + H+ (R01058, EC 1.2.1.9). Catalysed by glyceraldehyde-3-phosphate dehydrogenase (NADP+): gapN (BAMEG_3708).
- Acetate => Acetyl-CoA. ATP + Acetate + CoA <=> AMP + Diphosphate + Acetyl-CoA (R00235, EC 6.2.1.1). Catalysed by acetyl-CoA synthetase: BAMEG_4928, acsA (BAMEG_4947), BAMEG_2047.
- Acetaldehyde <=> Acetate. Acetaldehyde + NAD+ + H2O <=> Acetate + NADH + H+ (R00710, EC 1.2.1.3). Catalysed by aldehyde dehydrogenase (NAD+): dhaS (BAMEG_1021), BAMEG_3300, BAMEG_1765.
- (S)-Lactate <=> Pyruvate. (S)-Lactate + NAD+ <=> Pyruvate + NADH + H+ (R00703, EC 1.1.1.27). Catalysed by L-lactate dehydrogenase: ldh1 (BAMEG_2667), ldh2 (BAMEG_5157), ldh3 (BAMEG_5294).
- Ethanol <=> Acetaldehyde. Ethanol + NAD+ <=> Acetaldehyde + NADH + H+ (R00754, EC 1.1.1.1). Catalysed by alcohol dehydrogenase: BAMEG_1066, BAMEG_2009, BAMEG_2374; S-(hydroxymethyl)glutathione dehydrogenase / alcohol dehydrogenase: BAMEG_1479; acetaldehyde dehydrogenase / alcohol dehydrogenase: BAMEG_4636; alcohol dehydrogenase, propanol-preferring: BAMEG_2328.
- D-Glucose 1-phosphate <=> alpha-D-Glucose 6-phosphate (R00959, EC 5.4.2.2). Catalysed by phosphoglucomutase: BAMEG_5210.
- D-Glucose => alpha-D-Glucose 6-phosphate. Protein N(pi)-phospho-L-histidine + D-Glucose <=> Protein histidine + alpha-D-Glucose 6-phosphate (R02738, EC 2.7.1.199). Catalysed by sugar PTS system EIIA component: BAMEG_5609; glucose PTS system EIICBA or EIICB component: ptsG (BAMEG_4310).
- Salicin => Salicin 6-phosphate. Protein N(pi)-phospho-L-histidine + Salicin <=> Protein histidine + Salicin 6-phosphate (R04394, EC 2.7.1.-). Catalysed by sugar PTS system EIIA component: BAMEG_5609.
- Salicin 6-phosphate => beta-D-Glucose 6-phosphate. Salicin 6-phosphate + H2O <=> Salicyl alcohol + beta-D-Glucose 6-phosphate (R05134, EC 3.2.1.86). Catalysed by 6-phospho-beta-glucosidase: celF (BAMEG_5491).
- Arbutin => Arbutin 6-phosphate. Protein N(pi)-phospho-L-histidine + Arbutin <=> Protein histidine + Arbutin 6-phosphate (R05132, EC 2.7.1.-). Catalysed by sugar PTS system EIIA component: BAMEG_5609.
- Arbutin 6-phosphate => beta-D-Glucose 6-phosphate. Arbutin 6-phosphate + H2O <=> Hydroquinone + beta-D-Glucose 6-phosphate (R05133, EC 3.2.1.86). Catalysed by 6-phospho-beta-glucosidase: celF.

Modules complete in this genome
- Glycolysis, core module involving three-carbon compounds (M00002)
- Gluconeogenesis, oxaloacetate => fructose-6P (M00003)
- Glycolysis (Embden-Meyerhof pathway), glucose => pyruvate (M00001)
- Pyruvate oxidation, pyruvate => acetyl-CoA (M00307)
